Path2Models BMID000000141742: Sphingolipid metabolism
Organism: Escherichia coli O157:H7 (strain EC4115 / EHEC)
4 reactions and 3 genes.
The model assigns no subsystems; reactions are grouped by the KEGG pathway of their KEGG reaction, so a group may be only a fragment of its pathway. Arrows are two-way because the pipeline did not curate directions.

1. Digalactosylceramide galactohydrolase, EC 3.2.1.22
   H2O + lactosyl-N-acylsphingosine <-> D-galactosyl-N-acylsphingosine + D-galactopyranose  (intracellular)
   Genes: ECH74115_5633

2. Sulfatide sulfohydrolase, EC 3.1.6.1, 3.1.6.8
   2 H(+) + D-galactosyl-N-acylsphingosine + sulfate <-> galactosylceramide sulfate + H2O  (intracellular)
   Genes: ECH74115_5237

3. R06099, EC 3.2.1.23
   H2O + lactosyl-N-acylsphingosine <-> beta-D-glucosyl-(1<->1)-ceramide + D-galactopyranose  (intracellular)
   Genes: ECH74115_0417

4. UDP-galactose:beta-D-glucosyl-(1<->1)-ceramide beta-1,4-galactosyltransferase, EC 2.4.1.274, 2.4.1.275
   H(+) + UDP + lactosyl-N-acylsphingosine <-> beta-D-glucosyl-(1<->1)-ceramide + UDP-alpha-D-galactose  (intracellular)
   Genes: ECH74115_0417

Genes: ECH74115_5633, ECH74115_0417, ECH74115_5237